A KEGG organism pathway
Organism: Halorubrum sp. 2020YC2 (Prokaryotes > Archaea > Methanobacteriota > Halorubrum)
Genes are placed on KEGG's reference pathway by orthology. The organism may not use every step.

Genes:
- KI388_00215: transcription initiation factor IIB [K03124]
- KI388_01605: transcription initiation factor IIB [K03124]
- KI388_05140: transcription initiation factor IIB [K03124]
- KI388_06480: transcription initiation factor IIB [K03124]
- KI388_06575: transcription initiation factor IIB [K03124]
- KI388_14040: transcription initiation factor IIB family protein [K03124]
- KI388_06645: TATA-box-binding protein [K03120]
- KI388_13030: TATA-box-binding protein [K03120]
- KI388_09805: transcription factor [K03136]
- KI388_06910: DEAD/DEAH box helicase [K10843; EC 5.6.2.4]
- KI388_03215: ATP-dependent DNA helicase [K10844; EC 5.6.2.3]
- KI388_13040: ATP-dependent DNA helicase [K10844; EC 5.6.2.3]

The pathway described above: Basal transcription factors - Halorubrum sp. 2020YC2
KEGG pathway hazz03022
Class: Genetic Information Processing > Transcription
